Menaquinone biosynthesis (SMP0691361)

Organism: Bacillus subtilis
Category: Metabolite Pathway / Metabolic
Propagated by homology from SMP0424568

Description:
Menaquinone (vitamin K2) biosynthesis in bacteria is a crucial metabolic pathway involved in the production of this essential electron carrier, which plays a central role in anaerobic and aerobic respiration. The process begins with chorismate, a product of the shikimate pathway, which is converted into o-succinylbenzoate (OSB) through a series of enzymatic steps involving chorismate lyase, o-succinylbenzoate synthase, and other enzymes. OSB is then ligated with Coenzyme A (CoA) to form o-succinylbenzoyl-CoA, which undergoes cyclization and further modifications, including the attachment of a polyprenyl side chain by polyprenyltransferase, yielding menaquinone. The length of the side chain varies among species, depending on the type of polyprenyl synthase. Menaquinone serves as a critical component of the electron transport chain in many bacteria, especially during anaerobic respiration, by shuttling electrons between membrane-bound complexes and facilitating proton motive force generation. This pathway is particularly significant in Gram-positive bacteria, such as Bacillus and Staphylococcus species, and some facultative anaerobes. Beyond energy metabolism, menaquinone also has antioxidant properties, protecting cells from oxidative stress. Given its importance, menaquinone biosynthesis is a potential target for developing antibiotics against pathogenic bacteria.